Peptidoglycan biosynthesis in Pseudomonas putida KT2440
Subsystem of Pseudomonas putida KT2440_GCF_000007565.2.seed (wupeng1998/PEAR), a genome-scale metabolic model of Pseudomonas putida KT2440. It holds 7 reactions and 5 genes.
The model file names no subsystems; reactions are grouped by the subsystem or pathway that their identifiers have in BiGG, VMH, KEGG or MetaCyc, so a group may be only a fragment of its pathway.

1. UDP-N-acetylmuramoyl-L-alanyl-D-glutamyl-L-lysine:alanyl-D-alanine, EC 6.3.2.10
   ATP + Ala-Ala + UDP-N-acetylmuramoyl-L-alanyl-gamma-D-glutamyl-L-lysine → ADP + Phosphate + H+ + UDPMurAc(oyl-L-Ala-D-gamma-Glu-L-Lys-D-Ala-D-Ala)  (cytosol)
   Genes: WP_010952451.1

2. UDPMurAc(oyl-L-Ala-D-gamma-Glu-L-Lys-D-Ala-D-Ala):undecaprenyl-phosphate phospho-N-acetylmuramoyl-pentapeptide-transferase, EC 2.7.8.13
   Undecaprenylphosphate + UDPMurAc(oyl-L-Ala-D-gamma-Glu-L-Lys-D-Ala-D-Ala) ⇌ UMP + MurAc(oyl-L-Ala-D-gamma-Glu-L-Lys-D-Ala-D-Ala)-diphospho- undecaprenol  (cytosol)
   Genes: WP_003251852.1

3. UDP-N-acetylmuramoyl-L-alanyl-gamma-D-glutamyl-meso-2,6-diaminopimeloyl-D-alanyl-D-alanine:undecaprenyl-phosphate phospho-N-acetylmuramoyl-pentapeptide-transferase, EC 2.7.8.13
   Undecaprenylphosphate + UDP-N-acetylmuramoyl-L-alanyl-D-glutamyl-6-carboxy-L-lysyl-D-alanyl- D-alanine ⇌ UMP + Undecaprenyl-diphospho-N-acetylmuramoyl-L-alanyl-D-glutamyl-meso-2-6-diaminopimeloyl-D-alanyl-D-alanine  (cytosol)
   Genes: WP_003251852.1

4. UDP-N-acetyl-D-glucosamine:undecaprenyl-diphospho-N-acetylmuramoyl-L-alanyl-gamma-D-glutamyl-meso-2,6-diaminopimeloyl-D-alanyl-D-alanine 4-beta-N-acetylglucosaminlytransferase, EC 2.4.1.227
   UDP-N-acetylglucosamine + Undecaprenyl-diphospho-N-acetylmuramoyl-L-alanyl-D-glutamyl-meso-2-6-diaminopimeloyl-D-alanyl-D-alanine ⇌ UDP + Undecaprenyl-diphospho-N-acetylmuramoyl--N-acetylglucosamine-L-ala-D-glu-meso-2-6-diaminopimeloyl-D-ala-D-ala  (cytosol)
   Genes: WP_010952454.1

5. UDP-N-acetyl-D-glucosamine:N-acetyl-alpha-D-muramyl(oyl-L-Ala-gamma-D-Glu-L-Lys-D-Ala-D-Ala)-diphosphoundecaprenol 4-beta-N-acetylglucosaminlytransferase, EC 2.4.1.227
   UDP-N-acetylglucosamine + MurAc(oyl-L-Ala-D-gamma-Glu-L-Lys-D-Ala-D-Ala)-diphospho- undecaprenol ⇌ UDP + Undecaprenyl-diphospho-N-acetylmuramoyl-(N-acetylglucosamine)-L-alanyl-gamma-D-glutamyl-L-lysyl-D-alanyl-D-alanine  (cytosol)
   Genes: WP_010952454.1

6. Undecaprenyl-diphospho-N-acetylmuramoyl-(N-acetylglucosamine)-L-alanyl-gamma-D-glutamyl-L-lysyl-D-alanyl-D-alanine:ammonia ligase (ADP-forming), EC 6.3.5.-
   ATP + NH3 + Undecaprenyl-diphospho-N-acetylmuramoyl-(N-acetylglucosamine)-L-alanyl-gamma-D-glutamyl-L-lysyl-D-alanyl-D-alanine → ADP + Phosphate + H+ + Undecaprenyl-diphospho-N-acetylmuramoyl-(N-acetylglucosamine)-L-alanyl-D-isoglutaminyl-L-lysyl-D-alanyl-D-alanine  (cytosol)
   Genes: WP_003249219.1

7. Undecaprenyl-diphosphate phosphohydrolase, EC 3.6.1.27
   H2O + Bactoprenyl diphosphate → Phosphate + 2 H+ + Undecaprenylphosphate  (cytosol)
   Genes: WP_049586319.1

Genes: WP_010952454.1, WP_003251852.1, WP_003249219.1, WP_010952451.1, WP_049586319.1